Pyrimidine synthesis in Prevotella intermedia ATCC 25611
Subsystem of AGORA2 Prevotella intermedia ATCC 25611, a genome-scale metabolic model of Prevotella intermedia ATCC 25611, version 2.01. It holds 13 reactions and 17 genes.
Reactions are grouped by the subsystem they have in other AGORA2 strains.

1. Carbamoyl-Phosphate Synthase (Glutamine-Hydrolysing), EC 6.3.5.5
   2 ATP + L-glutamine + H2O + Bicarbonate -> 2 ADP + Carbamoyl phosphate + L-glutamate + 2 H+ + phosphate  (cytoplasm)
   Genes: g.207239.CDS.519

2. aspartate carbamoyltransferase, EC 2.1.3.2
   L-aspartate + Carbamoyl phosphate -> N-Carbamoyl-L-aspartate + H+ + phosphate  (cytoplasm)
   Genes: g.207239.CDS.71 or g.207239.CDS.462

3. Dihydroorotase, EC 3.5.2.3
   (S)-dihydroorotate + H2O <-> N-Carbamoyl-L-aspartate + H+  (cytoplasm)
   Genes: g.207239.CDS.2221 or g.207239.CDS.177

4. CTP Synthase (Glutamine), EC 6.3.4.2
   ATP + L-glutamine + H2O + UTP -> ADP + CTP + L-glutamate + 2 H+ + phosphate  (cytoplasm)
   Genes: g.207239.CDS.519

5. dihydoorotic acid dehydrogenase (quinone8), EC 1.3.5.2
   (S)-dihydroorotate + Ubiquinone-8 -> Orotate + Ubiquinol-8  (cytoplasm)
   Genes: g.207239.CDS.551 and g.207239.CDS.805

6. Orotidine-5-phosphate pyrophosphate phosphoribosyltransferase, EC 2.4.2.10
   Orotate + 5-Phospho-alpha-D-ribose 1-diphosphate -> Orotidine 5-phosphate + Diphosphate  (cytoplasm)
   Genes: g.207239.CDS.1572 or g.207239.CDS.148

7. Orotidine-5-Phosphate Decarboxylase, EC 4.1.1.23
   H+ + Orotidine 5-phosphate -> CO2 + UMP  (cytoplasm)
   Genes: g.207239.CDS.167

8. dihydroorotic acid (menaquinone-8), EC 1.3.5.2
   (S)-dihydroorotate + Menaquinone 8 -> Menaquinol 8 + Orotate  (cytoplasm)
   Genes: g.207239.CDS.805 and g.207239.CDS.551

9. thymidine kinase GTPThymidine, EC 2.7.1.21
   GTP + Thymidine -> dTMP + GDP + H+  (cytoplasm)

10. Uridine Kinase (ATP:Uridine), EC 2.7.1.213, 2.7.1.48
   ATP + Uridine -> ADP + H+ + UMP  (cytoplasm)
   Genes: g.207239.CDS.1399 or g.207239.CDS.1518

11. uridine kinase (GTP:Uridine), EC 2.7.1.48
   GTP + Uridine -> GDP + H+ + UMP  (cytoplasm)
   Genes: g.207239.CDS.1518 or g.207239.CDS.1399

12. uridine kinase (ITP:Uridine), EC 2.7.1.48
   ITP(3-) + Uridine -> H+ + IDP(3-) + UMP  (cytoplasm)
   Genes: g.207239.CDS.1518 or g.207239.CDS.1399

13. yUMP synthetase, EC 4.2.1.70
   alpha-D-Ribose 5-phosphate + uracil <-> H2O + Pseudouridine 5-phosphate  (cytoplasm)
   Genes: (g.207239.CDS.913 and g.207239.CDS.676) or unknown genes and g.207239.CDS.2289 and g.207239.CDS.990 and g.207239.CDS.1175)